Transport [erm, er] in Saccharomyces cerevisiae S288C
Subsystem of The Consensus Genome-Scale Metabolic Model of Yeast (SchubertP/DeleteriousGenes), a genome-scale metabolic model of Saccharomyces cerevisiae S288C. It holds 5 reactions and 1 gene.

reaction | equation | compartment | EC | gene rule | PMID
Probable ATP-dependent permease | cholesterol [endoplasmic reticulum] <-> cholesterol [endoplasmic reticulum membrane] | several | - | ADP1 | -
ergosterol transport, ER-ER membrane | ergosterol [endoplasmic reticulum] <-> ergosterol [endoplasmic reticulum membrane] | several | - | - | -
cerotic acid transport, ER membrane-ER | cerotic acid [endoplasmic reticulum membrane] <-> cerotic acid [endoplasmic reticulum] | several | - | - | -
lignoceric acid transport, ER membrane-ER | lignoceric acid [endoplasmic reticulum membrane] <-> lignoceric acid [endoplasmic reticulum] | several | - | - | -
phosphate transport, ER-ER membrane | phosphate [endoplasmic reticulum] -> phosphate [endoplasmic reticulum membrane] | several | - | - | -